One subsystem of BiGGr 562_61496, a genome-scale metabolic model of Escherichia coli (genome 562.61496): 8 reactions and 9 genes.
The model file names no subsystems; reactions are grouped by the subsystem or pathway that their identifiers have in BiGG, VMH, KEGG or MetaCyc, so a group may be only a fragment of its pathway.

reaction | equation | compartment | EC | gene rule | PMID
histidinol dehydrogenase | H2O + L-histidinol(1+) + 2 NAD(1-) => 3 hydron + L-histidine zwitterion + 2 NADH(2-) | cytosol | 1.1.1.23 | BKNJDOOD_02529 | -
phosphoribosylpyrophosphate synthetase | ATP(4-) + D-ribofuranose 5-phosphate(2-) <=> adenosine 5'-monophosphate(2-) + hydron + 5-O-phosphonato-alpha-D-ribofuranosyl diphosphate(5-) | cytosol | 2.7.6.1 | BKNJDOOD_03349 | -
ATP phosphoribosyltransferase | ATP(4-) + 5-O-phosphonato-alpha-D-ribofuranosyl diphosphate(5-) => diphosphate(3-) + 1-(5-phospho-beta-D-ribosyl)-ATP(6-) | cytosol | 2.4.2.17 | BKNJDOOD_02531 | -
phosphoribosyl-ATP pyrophosphatase | H2O + 1-(5-phospho-beta-D-ribosyl)-ATP(6-) => hydron + diphosphate(3-) + 1-(5-phosphonato-beta-D-ribosyl)-5'-AMP(4-) | cytosol | 3.6.1.31 | BKNJDOOD_02521 | -
1-(5-phosphoribosyl)-5-[(5-phosphoribosylamino)methylideneamino)imidazole-4-carboxamide isomerase | 1-(5-phospho-beta-D-ribosyl)-5-[(5-phospho-beta-D-ribosylamino)methylideneamino]imidazole-4-carboxamide(4-) <=> 5-[(5-phospho-1-deoxy-D-ribulos-1-ylimino)methylamino]-1-(5-phospho-beta-D-ribosyl)imidazole-4-carboxamide(4-) | cytosol | 5.3.1.16 | BKNJDOOD_02523 | -
Imidazole-glycerol-3-phosphate synthase | L-glutamine + 5-[(5-phospho-1-deoxy-D-ribulos-1-ylimino)methylamino]-1-(5-phospho-beta-D-ribosyl)imidazole-4-carboxamide(4-) => 5-amino-1-(5-phospho-D-ribosyl)imidazole-4-carboxamide(2-) + D-erythro-1-(imidazol-4-yl)glycerol 3-phosphate(2-) + L-glutamate(1-) + hydron | cytosol | 2.4.2.-, 4.1.3.-, 4.3.2. | BKNJDOOD_02524 and BKNJDOOD_02522 | -
imidazoleglycerol-phosphate dehydratase | D-erythro-1-(imidazol-4-yl)glycerol 3-phosphate(2-) => H2O + 3-(imidazol-4-yl)-2-oxopropyl phosphate(2-) | cytosol | 4.2.1.19 | BKNJDOOD_02525 | -
histidinol-phosphate transaminase | L-glutamate(1-) + 3-(imidazol-4-yl)-2-oxopropyl phosphate(2-) => 2-oxoglutarate(2-) + L-histidinol phosphate(1-) | cytosol | 2.6.1.9 | BKNJDOOD_02528 | -

Subsystem: Histidine metabolism